AGORA2 Staphylococcus aureus M0280: Fatty acid oxidation
Organism: Staphylococcus aureus M0280
9 reactions and 8 genes.

1. acetyl-CoA C-acyltransferase (butanoyl-CoA) (r), EC 2.3.1.16
   Acetyl-CoA + Butanoyl-CoA <-> 3-Oxohexanoyl-CoA + Coenzyme A  (cytosol)
   Genes: (UGO_RS16665 or UGO_RS15630 or UGO_RS15035) or (UGO_RS16665 or UGO_RS15630)

2. acetyl-CoA C-acyltransferase (hexanoyl-CoA) (r), EC 2.3.1.16
   Acetyl-CoA + Hexanoyl-CoA (n-C6:0CoA) <-> 3-Oxooctanoyl-CoA + Coenzyme A  (cytosol)
   Genes: UGO_RS16665 or UGO_RS15035 or UGO_RS15630

3. acetyl-CoA C-acyltransferase (octanoyl-CoA) (r), EC 2.3.1.16
   Acetyl-CoA + Octanoyl-CoA (n-C8:0CoA) <-> 3-Oxodecanoyl-CoA + Coenzyme A  (cytosol)
   Genes: UGO_RS15630 or UGO_RS15035 or UGO_RS16665

4. acetyl-CoA C-acyltransferase (decanoyl-CoA) (r), EC 2.3.1.16
   Acetyl-CoA + Decanoyl-CoA (n-C10:0CoA) <-> 3-Oxododecanoyl-CoA + Coenzyme A  (cytosol)
   Genes: UGO_RS15035 or UGO_RS15630 or UGO_RS16665

5. acetyl-CoA C-acyltransferase (dodecanoyl-CoA) (r), EC 2.3.1.16
   Acetyl-CoA + Dodecanoyl-CoA (n-C12:0CoA) <-> 3-Oxotetradecanoyl-CoA + Coenzyme A  (cytosol)
   Genes: UGO_RS15630 or UGO_RS15035 or UGO_RS16665

6. acetyl-CoA C-acyltransferase (tetradecanoyl-CoA) (r), EC 2.3.1.16
   Acetyl-CoA + Tetradecanoyl-CoA (n-C14:0CoA) <-> 3-oxopalmitoyl-CoA(4-) + Coenzyme A  (cytosol)
   Genes: UGO_RS15035 or UGO_RS15630 or UGO_RS16665

7. Acetyl Coenzyme A Carboxylase, EC 6.4.1.2
   Acetyl-CoA + ATP + Bicarbonate -> ADP + proton + Malonyl-CoA + hydrogenphosphate  (cytosol)
   Genes: UGO_RS08265 or UGO_RS08270

8. Malonyl Coenzyme A-Acp Transacylase, EC 2.3.1.85
   acyl carrier protein + Malonyl-CoA <-> Coenzyme A + Malonyl-[acyl-carrier protein]  (cytosol)
   Genes: UGO_RS06105

9. Acetyl Coenzyme A Acp Transacylase, EC 2.3.1.38
   acyl carrier protein + Acetyl-CoA <-> Acetyl-ACP + Coenzyme A  (cytosol)
   Genes: UGO_RS04705 and UGO_RS04700

Genes: UGO_RS16665, UGO_RS15630, UGO_RS15035, UGO_RS08265, UGO_RS08270, UGO_RS04705, UGO_RS04700, UGO_RS06105